One subsystem of AGORA2 Enterococcus faecalis CH188, a genome-scale metabolic model of Enterococcus faecalis CH188, version 2.01: 4 reactions and 8 genes.

reaction | equation | compartment | EC | gene rule | PMID
Adenine Phosphoribosyltransferase | Adenine + 5-Phospho-alpha-D-ribose 1-diphosphate => AMP + Diphosphate | cytosol | 2.4.2.7, 2.4.2.8 | WP_002357441.1 or EFNG_RS12220 | -
Guanine Phosphoribosyltransferase | Guanine + 5-Phospho-alpha-D-ribose 1-diphosphate => GMP + Diphosphate | cytosol | 2.4.2.22, 2.4.2.7, 2.4.2.8 | EFNG_RS0103420 or WP_002356260.1 | -
Hypoxanthine Phosphoribosyltransferase (Hypoxanthine) | Hypoxanthine + 5-Phospho-alpha-D-ribose 1-diphosphate => IMP + Diphosphate | cytosol | 2.4.2.8 | WP_002356260.1 or EFNG_RS0103420 | -
uracil phosphoribosyltransferase | 5-Phospho-alpha-D-ribose 1-diphosphate + uracil => Diphosphate + UMP | cytosol | 2.4.2.9 | EFNG_RS12380 and (WP_002355212.1 or EFNG_RS15685 or WP_002356624.1 or EFNG_RS12380) | -

Subsystem: Nucleotide salvage pathway